Exchange and demand reactions in an organism or community that the file does not name
Subsystem of SRR9220809.asm1 (Gibbons-Lab/2021_microbiome_course_data), a genome-scale metabolic model of an organism or community that the file does not name. It holds 246 reactions.

Boundary reactions, cytosol, leaves the system: 2-Octaprenyl-6-hydroxyphenol; P-Cresol; Lipoate (protein bound).

Boundary reactions, extracellular space, both ways: (R)-Propane-1,2-diol; (S)-Propane-1,2-diol; 2,5-diketo-D-gluconate; 2-Dehydro-3-deoxy-D-gluconate; N 2 methyl 3 5 dinitrophenyl 4 methyl 3 5 dinitroaniline; 2 methylpropanoic acid; 2-Phosphoglycolate; 3,4-Dihydroxybenzoate; N N bis 3 5 dinitrotolyl amine; 3 AMP; 3 CMP; Guanosine 3 phosphate; 3 methylbutanoic acid; 3-Oxoadipate; 3 UMP; 4-Aminobutanoate; 4-Amino-5-hydroxymethyl-2-methylpyrimidine; 4-Hydroxy-benzyl alcohol; 4-Hydroxybenzoate; Trans 4 Hydroxy L proline; 4 Oxopentanoate; 5-Dehydro-D-gluconate; 5'-deoxyribose; L-alanine-L-glutamate; Alpha L Arabinan; L-Cysteate; 3 Hydroxy 4Z decenic acid; 3 hydroxyoctanoic acid; 3 Hydroxypentanoic acid; D-Arabitol; L Arabinitol; Acetoacetate; Acetaldehyde; N-Acetyl-D-glucosamine; N-Acetyl-D-mannosamine; N-Acetylneuraminate; R Acetoin; Acetamide; Adenine; Adenosine; 2-Oxoglutarate; Beta-Alanine; Ala L asp L; Ala L glu L; D-Alanine; L-Alanine; D-Alanyl-D-alanine; AMP; N-Acetyl-D-glucosamine(anhydrous)N-Acetylmuramic acid; L-Arabinose; Alpha-L-Arabinan (3 subunits); Arbutin 6-phosphate; Arbutin; L-Arginine; L-Ascorbate; L-Asparagine; L-Aspartate; Biotin; Benzoate; Benzyl alcohol; Calcium; Cellobiose; Cys Gly; Choline; N,N'-diacetylchitobiose; Citrate; Chloride; CMP; CO2; Carbon monoxide; Coenzyme A; Co2+; Creatine cytosol; L-Carnitine; Creatinine; Cytosine; Copper; L-Cysteine; Dextrin; 4,5-dihydroxy-2,3-pentanedione; Deoxyribose; 1-deoxy-D-xylulose; Enterochelin; Ethanolamine; Fe2+; Iron (Fe3+); Fe(III)dicitrate; Ferrypyoverdine P putida KT2440 specific; Fe-enterobactin; Folate; D-Fructose; L-fuculose; D-Glucose 1-phosphate; Sn-Glycero-3-phosphocholine; Sn-Glycero-3-phosphoethanolamine; Glycerophosphoglycerol; Sn-Glycero-3-phospho-1-inositol; Glycerophosphoserine; Beta D-Galactose; D-Galactose; Galactitol; D-Glucosamine; Glycolaldehyde; D-Glucose; Alpha D-glucose; D Gluconate; D-Gluconate; D-Glucarate; L-Glutamine; L-Glutamate; Beta-1,3/1,4-glucan (Barley, n=4, Glc beta1->3,4 Glc); Beta-1,3/1,4-glucan (Barley, n=6, Glc beta1->3,4 Glc); Glutarate; Gly asn L; Gly asp L; Glycine; Gly glu L; Gly pro L C7H12N2O3; D-Glyceraldehyde; Glycine betaine; Glycerol 2-phosphate; Glycerol 3-phosphate; Glycerol; Glycolate; GMP; Guanosine; Reduced glutathione; Guanine; Hydrogen; H2O; Hydrogen sulfide; H+; Bicarbonate; L-Histidine; Hexanoate (n-C6:0); Hypoxanthine; Isobutanol; L-Idonate; L-Isoleucine; Myo-Inositol; Iron bound extracellular staphyloferrin A; Iron bound extracellular staphyloferrin B; Potassium; Lactose; L-Leucine; Lipoate; Laminaribiose; L-Lysine; D-Malate; Maltose.

Boundary reactions, extracellular space, both ways: Maltoheptaose; Maltohexaose; Maltotriose; Maltotetraose; D-Mannose; Mannobiose (beta-1,4); Melibiose; Methanol; Met L ala L C8H16N2O3S; D-Methionine; L-Methionine; L methionine R oxide; L Methionine S oxide; L-methionine-R-sulfoxide; L-Methionine Sulfoxide; Magnesium; S-Methyl-L-methionine; Manganese; D-Mannitol; Molybdate; Methanesulfonate; Ammonium; NMN; Nitrite; Nitrate; O2; Octadecenoate (n-C18:1); Ornithine; Phenylacetaldehyde; Phenylethyl alcohol; Phenethylamine; L-Phenylalanine; Protoheme; Phosphate; (R)-Pantothenate; Propionate (n-C3:0); Propanoyl phosphate; Diphosphate; Phosphonate; L-Proline; Proline-histidine-glutamine tripeptide; O-Phospho-L-serine; Putrescine; Pyoverdine P putida specific; Pyruvate; Alpha-D-Ribose 5-phosphate; Raffinose; Ribitol; D-Ribose; Riboflavin C17H20N4O6; L-Rhamnose; Sulfur; Salmochelin-S4; Salmochelin-S4-Fe-III; D-Sorbitol; Selenate; D-Serine; L-Serine; Serine-glutamine-glycine tripeptide; Shikimate; Selenite; Sulfite; Sulfate; Spermidine; Staphyloferrin A; Staphyloferrin B; Succinate; Sucrose; L-tartrate; Taurine; Tetrathionate; Thiamin; L-Threonine; L-Threonine O-3-phosphate; 2 4 6 Trinitrotoluene; Trehalose; L-Tryptophan; Thiosulfate; L-Tyrosine; Undecaprenyl diphosphate; Undecaprenyl phosphate; UMP; Uracil; Urate; Urea; Uridine; L-Valine; Xanthine; Xylotriose; D-Xylose; Xylan (4 backbone units, 1 glcur side chain); Xylobiose; Zinc.